De Novo Triacylglycerol Biosynthesis TG(a-21:0/15:0/i-21:0) (SMP0103138, PW104178)

Organism: Mus musculus
Category: Metabolic

Description:
A triglyceride (TG, triacylglycerol, TAG, or triacylglyceride) is an ester derived from glycerol and three fatty acids. Triglycerides are the main constituents of body fat in humans and other animals, as well as vegetable fat. They are also present in the blood to enable the bidirectional transference of adipose fat and blood glucose from the liver, and are a major component of human skin oils (Wikipedia). De novo biosynthesis of triglycerides is also known as the phosphatidic acid pathway, and it is mainly associated with the liver and adipose tissue. All membrane-localized enzymes are coloured dark green in the image. First, dihydroxyacetone phosphate (or glycerone phosphate) from glycolysis is used by the cytosolic enzyme glycerol-3-phosphate dehydrogenase [NAD(+)] to synthesize sn-glycerol 3-phosphate. Second, the mitochondrial outer membrane enzyme glycerol-3-phosphate acyltransferase esterifies an acyl-group to the sn-1 position of sn-glycerol 3-phosphate to form 1-acyl-sn-glycerol 3-phosphate (lysophosphatidic acid or LPA). The next three steps are localized to the endoplasmic reticulum membrane. The enzyme 1-acyl-sn-glycerol-3-phosphate acyltransferase converts LPA into phosphatidic acid (1,2-diacyl-sn-glycerol 3-phosphate) by esterifying an acyl-group to the sn-2 position of the glycerol backbone. Next, magnesium-dependent phosphatidate phosphatase catalyzes the conversion of phosphatidic acid into diacylglycerol. Last, the enzyme diacylglycerol O-acyltransferase synthesizes triacylglycerol from diacylglycerol and a fatty acyl-CoA.

Steps:
1. NADH + Dihydroxyacetone phosphate + Hydrogen Ion => NAD + Glycerol 3-phosphate; catalysed by Glycerol-3-phosphate dehydrogenase [NAD(+)], cytoplasmic (Gpd1)
2. Anteisoheneicosanoyl-CoA + Glycerol 3-phosphate => Coenzyme A + LPA(a-21:0/0:0); catalysed by Glycerol-3-phosphate acyltransferase 1, mitochondrial (Gpam)
3. Transport: LPA(a-21:0/0:0) [Mitochondrial Outer Membrane] => LPA(a-21:0/0:0) [Endoplasmic Reticulum Membrane]
4. Pentadecanoyl-CoA + LPA(a-21:0/0:0) => Coenzyme A + PA(a-21:0/15:0); catalysed by 1-acyl-sn-glycerol-3-phosphate acyltransferase beta (Agpat2)
5. Water + PA(a-21:0/15:0) => DG(a-21:0/15:0/0:0) + Phosphate; catalysed by Phosphatidate phosphatase LPIN1 (Lpin1)
6. DG(a-21:0/15:0/0:0) + Isoheneicosanoyl-CoA => TG(a-21:0/15:0/i-21:0) + Coenzyme A; catalysed by Diacylglycerol O-acyltransferase 1 (Dgat1)

Linked pathways:
Glycolysis via Dihydroxyacetone phosphate

Proteins:
Diacylglycerol O-acyltransferase 1 (Dgat1, Q9Z2A7); Glycerol-3-phosphate acyltransferase 1, mitochondrial (Gpam, Q61586); Phosphatidate phosphatase LPIN1 (Lpin1, Q91ZP3); 1-acyl-sn-glycerol-3-phosphate acyltransferase beta (Agpat2, Q8K3K7); Glycerol-3-phosphate dehydrogenase [NAD(+)], cytoplasmic (Gpd1, P13707)

Metabolites:
Anteisoheneicosanoyl-CoA; Coenzyme A; DG(a-21:0/15:0/0:0); Dihydroxyacetone phosphate; Glycerol 3-phosphate; Hydrogen Ion; Isoheneicosanoyl-CoA; LPA(a-21:0/0:0); NAD; NADH; PA(a-21:0/15:0); Pentadecanoyl-CoA; Phosphate; TG(a-21:0/15:0/i-21:0); Water